Glycerophospholipid metabolism in Salmonella enterica subsp enterica serovar Agona str 50 E 08 (part 2 of 2)
Subsystem of AGORA2 Salmonella enterica subsp enterica serovar Agona str 50 E 08, a genome-scale metabolic model of Salmonella enterica subsp enterica serovar Agona str 50 E 08, version 2.01. It holds 205 reactions and 69 genes.

- Glycerol 3-phosphate + proton + fa1coa,Iso-C14:0 CoA Isotetradecanoyl-CoA -> 1-isotetradecanoyl-sn-glycerol 3-phosphate (12-methyl-tridecanoyl, iso-C14) + Coenzyme A in the cytosol. isotetradecanoyl-glycerol-3-phosphate O-acyltransferase (EC 2.3.1.15), encoded by (SA50_RS16410 or WP_001272784.1) or (SA50_RS11460 and SA50_RS25285).
- 1-isotetradecanoyl-sn-glycerol 3-phosphate (12-methyl-tridecanoyl, iso-C14) + fa1coa,Iso-C14:0 CoA Isotetradecanoyl-CoA -> Coenzyme A + proton + 1,2-diisotetradecanoyl-sn-glycerol 3-phosphate (12-methyl-tridecanoyl, iso-C14) in the cytosol. isotetradecanoyl-1-acylglycerol-3-phosphate O-acyltransferase (EC 2.3.1.51), encoded by SA50_RS27750 or WP_000965730.1.
- CTP + proton + 1,2-diisotetradecanoyl-sn-glycerol 3-phosphate (12-methyl-tridecanoyl, iso-C14) -> CDP-1,2-diisotetradecanoylglycerol (12-methyl-tridecanoyl, iso-C14) + Diphosphate in the cytosol. isotetradecanoyl-phosphatidate cytidylyltransferase (EC 2.7.7.41), encoded by SA50_RS13235 or WP_000922422.1.
- CDP-1,2-diisotetradecanoylglycerol (12-methyl-tridecanoyl, iso-C14) + Glycerol 3-phosphate -> CMP + proton + Phosphatidylglycerophosphate (12-methyltridecanoyl, iso-C14) in the cytosol. isotetradecanoyl-CDPdiacylglycerolsn-glycerol-3-phosphate 3-phosphatidyltransferase (EC 2.7.8.5), encoded by SA50_RS13825 or WP_001160192.1.
- Water + Phosphatidylglycerophosphate (12-methyltridecanoyl, iso-C14) -> Phosphatidylglycerol (12-methyltridecanoyl, iso-C14) + hydrogenphosphate in the cytosol. isotetradecanoyl-Phosphatidylglycerophosphate phosphohydrolase (EC 3.1.3.27), encoded by (SA50_RS21435 or WP_000154063.1) or (SA50_RS10120 or WP_000948651.1).
- CDP-1,2-diisotetradecanoylglycerol (12-methyl-tridecanoyl, iso-C14) + L-serine -> CMP + proton + Phosphatidylserine (12-methyl-tridecanoyl, iso-C14) in the cytosol. isotetradecanoyl-CDPdiacylglycerol-serine O-phosphatidyltransferase (EC 2.7.8.8), encoded by SA50_RS25805.
- proton + Phosphatidylserine (12-methyl-tridecanoyl, iso-C14) -> Carbon dioxide + Phosphatidylethanolamine (12-methyl-tridecanoyl, iso-C14) in the cytosol. isotetradecanoyl-phosphatidylserine decarboxylase (EC 4.1.1.65), encoded by SA50_RS15080.
- Glycerol 3-phosphate + proton + fa3coa,Iso-C15:0 CoA Isopentadecanoyl-CoA -> 1-isopentadecanoyl-sn-glycerol 3-phosphate (13-methyl-tetradecanoyl, iso-C15) + Coenzyme A in the cytosol. isopentadecanoyl-glycerol-3-phosphate O-acyltransferase (EC 2.3.1.15), encoded by (SA50_RS16410 or WP_001272784.1) or (SA50_RS11460 and SA50_RS25285).
- 1-isopentadecanoyl-sn-glycerol 3-phosphate (13-methyl-tetradecanoyl, iso-C15) + fa3coa,Iso-C15:0 CoA Isopentadecanoyl-CoA -> Coenzyme A + proton + 1,2-diisopentadecanoyl-sn-glycerol 3-phosphate (13-methyl-tetradecanoyl, iso-C15) in the cytosol. isopentadecanoyl-1-acylglycerol-3-phosphate O-acyltransferase (EC 2.3.1.51), encoded by WP_000965730.1 or SA50_RS27750.
- CTP + proton + 1,2-diisopentadecanoyl-sn-glycerol 3-phosphate (13-methyl-tetradecanoyl, iso-C15) -> CDP-1,2-diisopentadecanoylglycerol (13-methyl-tetradecanoyl, iso-C15) + Diphosphate in the cytosol. isopentadecanoyl-phosphatidate cytidylyltransferase (EC 2.7.7.41), encoded by SA50_RS13235 or WP_000922422.1.
- CDP-1,2-diisopentadecanoylglycerol (13-methyl-tetradecanoyl, iso-C15) + Glycerol 3-phosphate -> CMP + proton + Phosphatidylglycerophosphate (13-methyltetradecanoyl, iso-C15) in the cytosol. isopentadecanoyl-CDPdiacylglycerolsn-glycerol-3-phosphate 3-phosphatidyltransferase (EC 2.7.8.5), encoded by WP_001160192.1 or SA50_RS13825.
- Water + Phosphatidylglycerophosphate (13-methyltetradecanoyl, iso-C15) -> Phosphatidylglycerol (13-methyltetradecanoyl, iso-C15) + hydrogenphosphate in the cytosol. isopentadecanoyl-Phosphatidylglycerophosphate phosphohydrolase (EC 3.1.3.27), encoded by (WP_000154063.1 or SA50_RS21435) or (WP_000948651.1 or SA50_RS10120).
- CDP-1,2-diisopentadecanoylglycerol (13-methyl-tetradecanoyl, iso-C15) + L-serine -> CMP + proton + Phosphatidylserine (13-methyl-tetradecanoyl, iso-C15) in the cytosol. isopentadecanoyl-CDPdiacylglycerol-serine O-phosphatidyltransferase (EC 2.7.8.8), encoded by SA50_RS25805.
- proton + Phosphatidylserine (13-methyl-tetradecanoyl, iso-C15) -> Carbon dioxide + Phosphatidylethanolamine (13-methyl-tetradecanoyl, iso-C15) in the cytosol. isopentadecanoyl-phosphatidylserine decarboxylase (EC 4.1.1.65), encoded by SA50_RS15080.
- Glycerol 3-phosphate + proton + fa6coa,Iso-C16:0 CoA Isohexadecanoyl-CoA -> 1-isohexadecanoyl-sn-glycerol 3-phosphate (14-methyl-pentadecanoyl, iso-C16) + Coenzyme A in the cytosol. isohexadecanoyl-glycerol-3-phosphate O-acyltransferase (EC 2.3.1.15), encoded by (WP_001272784.1 or SA50_RS16410) or (SA50_RS11460 and SA50_RS25285).
- 1-isohexadecanoyl-sn-glycerol 3-phosphate (14-methyl-pentadecanoyl, iso-C16) + fa6coa,Iso-C16:0 CoA Isohexadecanoyl-CoA -> Coenzyme A + proton + 1,2-diisohexadecanoyl-sn-glycerol 3-phosphate (14-methyl-pentadecanoyl, iso-C16) in the cytosol. isohexadecanoyl-1-acylglycerol-3-phosphate O-acyltransferase (EC 2.3.1.51), encoded by WP_000965730.1 or SA50_RS27750.
- CTP + proton + 1,2-diisohexadecanoyl-sn-glycerol 3-phosphate (14-methyl-pentadecanoyl, iso-C16) -> CDP-1,2-diisohexadecanoylglycerol (14-methyl-pentadecanoyl, iso-C16) + Diphosphate in the cytosol. isohexadecanoyl-phosphatidate cytidylyltransferase (EC 2.7.7.41), encoded by WP_000922422.1 or SA50_RS13235.
- CDP-1,2-diisohexadecanoylglycerol (14-methyl-pentadecanoyl, iso-C16) + Glycerol 3-phosphate -> CMP + proton + Phosphatidylglycerophosphate (14-methylpentadecanoyl, iso-C16) in the cytosol. isohexadecanoyl-CDPdiacylglycerolsn-glycerol-3-phosphate 3-phosphatidyltransferase (EC 2.7.8.5), encoded by WP_001160192.1 or SA50_RS13825.
- Water + Phosphatidylglycerophosphate (14-methylpentadecanoyl, iso-C16) -> Phosphatidylglycerol (14-methylpentadecanoyl, iso-C16) + hydrogenphosphate in the cytosol. isohexadecanoyl-Phosphatidylglycerophosphate phosphohydrolase (EC 3.1.3.27), encoded by (SA50_RS21435 or WP_000154063.1) or (SA50_RS10120 or WP_000948651.1).
- CDP-1,2-diisohexadecanoylglycerol (14-methyl-pentadecanoyl, iso-C16) + L-serine -> CMP + proton + Phosphatidylserine (14-methyl-pentadecanoyl, iso-C16) in the cytosol. isohexadecanoyl-CDPdiacylglycerol-serine O-phosphatidyltransferase (EC 2.7.8.8), encoded by SA50_RS25805.
- proton + Phosphatidylserine (14-methyl-pentadecanoyl, iso-C16) -> Carbon dioxide + Phosphatidylethanolamine (14-methyl-pentadecanoyl, iso-C16) in the cytosol. isohexadecanoyl-phosphatidylserine decarboxylase (EC 4.1.1.65), encoded by SA50_RS15080.
- Glycerol 3-phosphate + fa11coa, Iso-C17:0 CoA Isoheptadecanoyl-CoA -> 1-isoheptadecanoyl-sn-glycerol 3-phosphate (15-methyl-hexadecanoyl, iso-C17) + Coenzyme A in the cytosol. isoheptadecanoyl-glycerol-3-phosphate O-acyltransferase (EC 2.3.1.15), encoded by (WP_001272784.1 or SA50_RS16410) or (SA50_RS11460 and SA50_RS25285).
- 1-isoheptadecanoyl-sn-glycerol 3-phosphate (15-methyl-hexadecanoyl, iso-C17) + fa11coa, Iso-C17:0 CoA Isoheptadecanoyl-CoA -> Coenzyme A + 1,2-diisoheptadecanoyl-sn-glycerol 3-phosphate (15-methyl-hexadecanoyl, iso-C17) in the cytosol. isoheptadecanoyl-1-acylglycerol-3-phosphate O-acyltransferase (EC 2.3.1.51), encoded by WP_000965730.1 or SA50_RS27750.
- CTP + proton + 1,2-diisoheptadecanoyl-sn-glycerol 3-phosphate (15-methyl-hexadecanoyl, iso-C17) -> CDP-1,2-diisoheptadecanoylglycerol (15-methyl-hexadecanoyl, iso-C17) + Diphosphate in the cytosol. isoheptadecanoyl-phosphatidate cytidylyltransferase (EC 2.7.7.41), encoded by WP_000922422.1 or SA50_RS13235.
- CDP-1,2-diisoheptadecanoylglycerol (15-methyl-hexadecanoyl, iso-C17) + Glycerol 3-phosphate -> CMP + proton + Phosphatidylglycerophosphate (15-methyl-hexadecanoyl, iso-C17) in the cytosol. isoheptadecanoyl-CDPdiacylglycerolsn-glycerol-3-phosphate 3-phosphatidyltransferase (EC 2.7.8.5), encoded by WP_001160192.1 or SA50_RS13825.
- Water + Phosphatidylglycerophosphate (15-methyl-hexadecanoyl, iso-C17) -> Phosphatidylglycerol (15-methyl-hexadecanoyl, iso-C17) + hydrogenphosphate in the cytosol. isoheptadecanoyl-Phosphatidylglycerophosphate phosphohydrolase (EC 3.1.3.27), encoded by (SA50_RS21435 or WP_000154063.1) or (SA50_RS10120 or WP_000948651.1).
- CDP-1,2-diisoheptadecanoylglycerol (15-methyl-hexadecanoyl, iso-C17) + L-serine -> CMP + proton + Phosphatidylserine (15-methyl-hexadecanoyl, iso-C17) in the cytosol. isoheptadecanoyl-CDPdiacylglycerol-serine O-phosphatidyltransferase (EC 2.7.8.8), encoded by SA50_RS25805.
- proton + Phosphatidylserine (15-methyl-hexadecanoyl, iso-C17) -> Carbon dioxide + Phosphatidylethanolamine (15-methyl-hexadecanoyl, iso-C17) in the cytosol. isoheptadecanoyl-phosphatidylserine decarboxylase (EC 4.1.1.65), encoded by SA50_RS15080.
- Glycerol 3-phosphate + Nicotinamide adenine dinucleotide <-> Dihydroxyacetone phosphate + proton + Nicotinamide adenine dinucleotide - reduced in the cytosol. Glycerol-3-Phosphate Dehydrogenase (NAD) (EC 1.1.1.94), encoded by SA50_RS23565 or SA50_RS23565.
- Dihydroxyacetone phosphate + Water -> glycerone + hydrogenphosphate in the cytosol. Alkaline Phosphatase (EC 3.1.3.1), encoded by WP_000217910.1 or WP_000985574.1.
- Acyl coenzyme A + Dihydroxyacetone phosphate <-> 1-acylglycerone 3-phosphate(2-) + Coenzyme A + proton in the cytosol. Acyl-CoA:glycerone-phosphate O-acyltransferase, encoded by WP_001122767.1 or SA50_RS16680.
- Glycerol 3-phosphate + Nicotinamide adenine dinucleotide phosphate -> Dihydroxyacetone phosphate + proton + Nicotinamide adenine dinucleotide phosphate - reduced in the cytosol. glycerol-3-phosphate dehydrogenase (NADP) (EC 1.1.1.94), encoded by SA50_RS23565 or SA50_RS23565.
- Glycerol 3-phosphate + Ubiquinone-8 -> Dihydroxyacetone phosphate + Ubiquinol-8 in the cytosol. glycerol-3-phosphate dehydrogenase (ubiquinone-8) (EC 1.1.99.5), encoded by WP_000448178.1.
- Glycerol 3-phosphate + Menaquinone 8 -> Dihydroxyacetone phosphate + Menaquinol 8 in the cytosol. glycerol-3-phosphate dehydrogenase (menaquinone-8) (EC 1.1.99.5), encoded by SA50_RS07485 or ((SA50_RS17815 or WP_000667161.1) and SA50_RS17810).
- 2-Demethylmenaquinone 8 + Glycerol 3-phosphate -> 2-Demethylmenaquinol 8 + Dihydroxyacetone phosphate in the cytosol. glycerol-3-phosphate dehydrogenase (demethylmenaquinone-8) (EC 1.1.99.5), encoded by SA50_RS07485 or ((SA50_RS17815 or WP_000667161.1) and SA50_RS17810).
- Flavin adenine dinucleotide oxidized + Glycerol 3-phosphate -> Dihydroxyacetone phosphate + Flavin adenine dinucleotide reduced in the cytosol. glycerol 3 phosphate dehydrogenase FAD irreversible, encoded by (SA50_RS17815 or WP_000667161.1) or SA50_RS07485 or SA50_RS17810 or WP_000448178.1.
- CDP-1,2-ditetradecanoylglycerol + L-serine -> CMP + proton + phosphatidylserine (ditetradecanoyl, n-C14:0) in the cytosol. Phosphatidylserine syntase (n-C14:0) (EC 2.7.8.8), encoded by SA50_RS25805.
- proton + phosphatidylserine (ditetradecanoyl, n-C14:0) -> Carbon dioxide + phosphatidylethanolamine (ditetradecanoyl, n-C14:0) in the cytosol. Phosphatidylserine decarboxylase (n-C14:0) (EC 4.1.1.65), encoded by SA50_RS15080.
- N-Acyl-L-amino acid + Water <-> R total + proton + L-2-Amino acid in the cytosol. N-Acyl-L-amino-acid amidohydrolase, encoded by WP_001277822.1.
- 1-Alkyl-2-acetyl-sn-glycerol + CDPcholine <-> 2-Acetyl-1-alkyl-sn-glycero-3-phosphocholine + CMP + proton in the cytosol. CDP-choline:1-alkyl-2-acetylglycerol cholinephosphotransferase, encoded by WP_000052221.1.
- ATP + Coenzyme A + Pimelate -> AMP + Pimeloyl-CoA + Diphosphate in the cytosol. 6-carboxyhexanoate-CoA ligase (EC 6.2.1.14), no gene assigned.
- 1,2-Diacyl-sn-glycerol (didodecanoyl, n-C12:0) + ATP -> ADP + proton + 1,2-didodecanoyl-sn-glycerol 3-phosphate in the cytosol. diacylglycerol kinase (n-C12:0) (EC 2.7.1.107), encoded by SA50_RS16405 or WP_000002900.1.
- 1,2-Diacyl-sn-glycerol (ditetradecanoyl, n-C14:0) + ATP -> ADP + proton + 1,2-ditetradecanoyl-sn-glycerol 3-phosphate in the cytosol. diacylglycerol kinase (n-C14:0) (EC 2.7.1.107), encoded by SA50_RS16405 or WP_000002900.1.
- 1,2-Diacyl-sn-glycerol (ditetradec-7-enoyl, n-C14:1) + ATP -> ADP + proton + 1,2-ditetradec-7-enoyl-sn-glycerol 3-phosphate in the cytosol. diacylglycerol kinase (n-C14:1) (EC 2.7.1.107), encoded by WP_000002900.1 or SA50_RS16405.
- 1,2-Diacyl-sn-glycerol (dihexadecanoyl, n-C16:0) + ATP -> ADP + proton + 1,2-dihexadecanoyl-sn-glycerol 3-phosphate in the cytosol. diacylglycerol kinase (n-C16:0) (EC 2.7.1.107), encoded by WP_000002900.1 or SA50_RS16405.
- 1,2-Diacyl-sn-glycerol (dihexadec-9-enoyl, n-C16:1) + ATP -> ADP + proton + 1,2-dihexadec-9-enoyl-sn-glycerol 3-phosphate in the cytosol. diacylglycerol kinase (n-C16:1) (EC 2.7.1.107), encoded by WP_000002900.1 or SA50_RS16405.
- 1,2-Diacyl-sn-glycerol (dioctadecanoyl, n-C18:0) + ATP -> ADP + proton + 1,2-dioctadecanoyl-sn-glycerol 3-phosphate in the cytosol. diacylglycerol kinase (n-C18:0) (EC 2.7.1.107), encoded by SA50_RS16405 or WP_000002900.1.
- 1,2-Diacyl-sn-glycerol (dioctadec-11-enoyl, n-C18:1) + ATP -> ADP + proton + 1,2-dioctadec-11-enoyl-sn-glycerol 3-phosphate in the cytosol. diacylglycerol kinase (n-C18:1) (EC 2.7.1.107), encoded by WP_000002900.1 or SA50_RS16405.
- (2-Aminoethyl)phosphonate + CTP + proton -> CMP-2-aminoethylphosphonate + Diphosphate in the cytosol. Ethanolamine-Phosphate Cytidylyltransferase (EC 2.7.7.14), encoded by SA50_RS20385.
- sn-Glycero-3-phosphocholine + Water -> Choline + Glycerol 3-phosphate + proton in the cytosol. Glycerophosphodiester Phosphodiesterase (Glycerophosphocholine) (EC 3.1.4.2, 3.1.4.46), encoded by (SA50_RS07615 or WP_000073548.1 or WP_000858952.1) or SA50_RS17800.
- Choline + Nicotinamide adenine dinucleotide phosphate <-> betaine aldehyde + proton + Nicotinamide adenine dinucleotide phosphate - reduced in the cytosol. Choline dehydrogenase (NADP), encoded by WP_000864936.1 or WP_000152567.1 or SA50_RS15740 or SA50_RS14720 or SA50_RS10835.
- cholesterol + Phosphatidylcholine -> lysophosphatidylcholine + cholesterol ester in the cytosol. Phosphatidylcholine:Sterol O-Acyltransferase (EC 2.3.1.43), encoded by SA50_RS23310 or WP_000118931.1.
- 2-Acyl-Sn-Glycero-3-Phosphocholine <-> lysophosphatidylcholine in the cytosol. Lysolecithin 2,3-acylmutase, encoded by SA50_RS09285 or WP_000071169.1.
- 1,2-Dianteisoheptadecanoyl-sn-glycerol + ATP -> ADP + proton + 1,2-dianteisoheptadecanoyl-sn-glycerol 3-phosphate (14-methyl-hexadecanoyl, anteiso-C17) in the cytosol. anteisoheptadecanoyl-Diacylglycerol kinase (EC 2.7.1.107), encoded by SA50_RS16405 or WP_000002900.1.
- 1,2-Dianteisopentadecanoyl-sn-glycerol + ATP -> ADP + proton + 1,2-dianteisopentadecanoyl-sn-glycerol 3-phosphate (12-methyl-tetradecanoyl, anteiso-C15) in the cytosol. anteisopentadecanoyl-Diacylglycerol kinase (EC 2.7.1.107), encoded by SA50_RS16405 or WP_000002900.1.
- 1,2-Diisoheptadecanoyl-sn-glycerol + ATP -> ADP + proton + 1,2-diisoheptadecanoyl-sn-glycerol 3-phosphate (15-methyl-hexadecanoyl, iso-C17) in the cytosol. isoheptadecanoyl-Diacylglycerol kinase (EC 2.7.1.107), encoded by WP_000002900.1 or SA50_RS16405.
- 1,2-Diisohexadecanoyl-sn-glycerol + ATP -> ADP + proton + 1,2-diisohexadecanoyl-sn-glycerol 3-phosphate (14-methyl-pentadecanoyl, iso-C16) in the cytosol. isohexadecanoyl-Diacylglycerol kinase (EC 2.7.1.107), encoded by SA50_RS16405 or WP_000002900.1.
- 1,2-Diisopentadecanoyl-sn-glycerol + ATP -> ADP + proton + 1,2-diisopentadecanoyl-sn-glycerol 3-phosphate (13-methyl-tetradecanoyl, iso-C15) in the cytosol. isopentadecanoyl-Diacylglycerol kinase (EC 2.7.1.107), encoded by SA50_RS16405 or WP_000002900.1.
- 1,2-Diisotetradecanoyl-sn-glycerol + ATP -> ADP + proton + 1,2-diisotetradecanoyl-sn-glycerol 3-phosphate (12-methyl-tridecanoyl, iso-C14) in the cytosol. isotetradecanoyl-Diacylglycerol kinase (EC 2.7.1.107), encoded by SA50_RS16405 or WP_000002900.1.
- 1-Acyl-sn-glycero-3-phosphoethanolamine (n-C12:0) + Water -> laurate + sn-Glycero-3-phosphoethanolamine + proton in the cytosol. Lysophospholipase L1 (2-acylglycerophosphoethanolamine, n-C12:0) (EC 3.1.1.5), encoded by SA50_RS16000 or WP_000487685.1.
- sn-Glycero-3-phosphoethanolamine + Water -> Ethanolamine + Glycerol 3-phosphate + proton in the cytosol. Glycerophosphodiester phosphodiesterase (Glycerophosphoethanolamine) (EC 3.1.4.46), encoded by (WP_000073548.1 or WP_000858952.1 or SA50_RS07615) or SA50_RS17800.
- 1-Acyl-sn-glycero-3-phosphoethanolamine (n-C14:0) + Water -> sn-Glycero-3-phosphoethanolamine + proton + tetradecanoate (n-C14:0) in the cytosol. Lysophospholipase L1 (2-acylglycerophosphoethanolamine, n-C14:0) (EC 3.1.1.5), encoded by WP_000487685.1 or SA50_RS16000.
- 1-Acyl-sn-glycero-3-phosphoethanolamine (n-C14:1) + Water -> sn-Glycero-3-phosphoethanolamine + proton + tetradecenoate (n-C14:1) in the cytosol. Lysophospholipase L1 (2-acylglycerophosphoethanolamine, n-C14:1) (EC 3.1.1.5), encoded by WP_000487685.1 or SA50_RS16000.
- 1-Acyl-sn-glycero-3-phosphoethanolamine (n-C16:0) + Water -> sn-Glycero-3-phosphoethanolamine + proton + Hexadecanoate (n-C16:0) in the cytosol. Lysophospholipase L1 (2-acylglycerophosphoethanolamine, n-C16:0) (EC 3.1.1.5), encoded by WP_000487685.1 or SA50_RS16000.
- 1-Acyl-sn-glycero-3-phosphoethanolamine (n-C16:1) + Water -> sn-Glycero-3-phosphoethanolamine + proton + Hexadecenoate (n-C16:1) in the cytosol. Lysophospholipase L1 (2-acylglycerophosphoethanolamine, n-C16:1) (EC 3.1.1.5), encoded by WP_000487685.1 or SA50_RS16000.
- 1-Acyl-sn-glycero-3-phosphoethanolamine (n-C18:0) + Water -> sn-Glycero-3-phosphoethanolamine + proton + octadecanoate (n-C18:0) in the cytosol. Lysophospholipase L1 (2-acylglycerophosphoethanolamine, n-C18:0) (EC 3.1.1.5), encoded by WP_000487685.1 or SA50_RS16000.
- 1-Acyl-sn-glycero-3-phosphoethanolamine (n-C18:1) + Water -> sn-Glycero-3-phosphoethanolamine + proton + octadecenoate (n-C18:1) in the cytosol. Lysophospholipase L1 (2-acylglycerophosphoethanolamine, n-C18:1) (EC 3.1.1.5), encoded by WP_000487685.1 or SA50_RS16000.
- 1-Acyl-sn-glycero-3-phosphoglycerol (n-C12:0) + Water -> laurate + Glycerophosphoglycerol + proton in the cytosol. Lysophospholipase L1 (2-acylglycerophosphoglycerol, n-C12:0) (EC 3.1.1.5), encoded by WP_000487685.1 or SA50_RS16000.
- Glycerophosphoglycerol + Water -> Glycerol 3-phosphate + Glycerol + proton in the cytosol. Glycerophosphodiester phosphodiesterase (Glycerophosphoglycerol) (EC 3.1.4.46), encoded by (WP_000858952.1 or WP_000073548.1 or SA50_RS07615) or SA50_RS17800.
- 1-Acyl-sn-glycero-3-phosphoglycerol (n-C14:0) + Water -> Glycerophosphoglycerol + proton + tetradecanoate (n-C14:0) in the cytosol. Lysophospholipase L1 (2-acylglycerophosphoglycerol, n-C14:0) (EC 3.1.1.5), encoded by SA50_RS16000 or WP_000487685.1.
- 1-Acyl-sn-glycero-3-phosphoglycerol (n-C14:1) + Water -> Glycerophosphoglycerol + proton + tetradecenoate (n-C14:1) in the cytosol. Lysophospholipase L1 (2-acylglycerophosphoglycerol, n-C14:1) (EC 3.1.1.5), encoded by SA50_RS16000 or WP_000487685.1.
- 1-Acyl-sn-glycero-3-phosphoglycerol (n-C16:0) + Water -> Glycerophosphoglycerol + proton + Hexadecanoate (n-C16:0) in the cytosol. Lysophospholipase L1 (2-acylglycerophosphoglycerol, n-C16:0) (EC 3.1.1.5), encoded by WP_000487685.1 or SA50_RS16000.
- 1-Acyl-sn-glycero-3-phosphoglycerol (n-C16:1) + Water -> Glycerophosphoglycerol + proton + Hexadecenoate (n-C16:1) in the cytosol. Lysophospholipase L1 (2-acylglycerophosphoglycerol, n-C16:1) (EC 3.1.1.5), encoded by SA50_RS16000 or WP_000487685.1.
- 1-Acyl-sn-glycero-3-phosphoglycerol (n-C18:0) + Water -> Glycerophosphoglycerol + proton + octadecanoate (n-C18:0) in the cytosol. Lysophospholipase L1 (2-acylglycerophosphoglycerol, n-C18:0) (EC 3.1.1.5), encoded by SA50_RS16000 or WP_000487685.1.
- 1-Acyl-sn-glycero-3-phosphoglycerol (n-C18:1) + Water -> Glycerophosphoglycerol + proton + octadecenoate (n-C18:1) in the cytosol. Lysophospholipase L1 (2-acylglycerophosphoglycerol, n-C18:1) (EC 3.1.1.5), encoded by WP_000487685.1 or SA50_RS16000.
- 2-dodecanoyl-sn-glycerol 3-phosphate + Water -> laurate + Glycerol 3-phosphate + 2 proton in the cytosol. Lysophospholipase L2 (2-acylglycerophosphotidate, n-C12:0) (EC 3.1.1.5), encoded by WP_000487685.1 or SA50_RS16000.
- 2-tetradecanoyl-sn-glycerol 3-phosphate + Water -> Glycerol 3-phosphate + 2 proton + tetradecanoate (n-C14:0) in the cytosol. Lysophospholipase L2 (2-acylglycerophosphotidate, n-C14:0) (EC 3.1.1.5), encoded by SA50_RS16000 or WP_000487685.1.
- 2-tetradec-7-enoyl-sn-glycerol 3-phosphate + Water -> Glycerol 3-phosphate + 2 proton + tetradecenoate (n-C14:1) in the cytosol. Lysophospholipase L2 (2-acylglycerophosphotidate, n-C14:1) (EC 3.1.1.5), encoded by SA50_RS16000 or WP_000487685.1.
- 2-hexadecanoyl-sn-glycerol 3-phosphate + Water -> Glycerol 3-phosphate + 2 proton + Hexadecanoate (n-C16:0) in the cytosol. Lysophospholipase L2 (2-acylglycerophosphotidate, n-C16:0) (EC 3.1.1.5), encoded by SA50_RS16000 or WP_000487685.1.
- 2-hexadec-9-enoyl-sn-glycerol 3-phosphate + Water -> Glycerol 3-phosphate + 2 proton + Hexadecenoate (n-C16:1) in the cytosol. Lysophospholipase L2 (2-acylglycerophosphotidate, n-C16:1) (EC 3.1.1.5), encoded by WP_000487685.1 or SA50_RS16000.
- 2-octadecanoyl-sn-glycerol 3-phosphate + Water -> Glycerol 3-phosphate + 2 proton + octadecanoate (n-C18:0) in the cytosol. Lysophospholipase L2 (2-acylglycerophosphotidate, n-C18:0) (EC 3.1.1.5), encoded by SA50_RS16000 or WP_000487685.1.
- 2-octadec-11-enoyl-sn-glycerol 3-phosphate + Water -> Glycerol 3-phosphate + 2 proton + octadecenoate (n-C18:1) in the cytosol. Lysophospholipase L2 (2-acylglycerophosphotidate, n-C18:1) (EC 3.1.1.5), encoded by SA50_RS16000 or WP_000487685.1.
- 2-Acyl-sn-glycero-3-phosphoethanolamine (n-C12:0) + Water -> laurate + sn-Glycero-3-phosphoethanolamine + proton in the cytosol. Lysophospholipase L2 (2-acylglycerophosphoethanolamine, n-C12:0) (EC 3.1.1.5), encoded by WP_000487685.1 or SA50_RS16000.
- 2-Acyl-sn-glycero-3-phosphoethanolamine (n-C14:0) + Water -> sn-Glycero-3-phosphoethanolamine + proton + tetradecanoate (n-C14:0) in the cytosol. Lysophospholipase L2 (2-acylglycerophosphoethanolamine, n-C14:0) (EC 3.1.1.5), encoded by SA50_RS16000 or WP_000487685.1.
- 2-Acyl-sn-glycero-3-phosphoethanolamine (n-C14:1) + Water -> sn-Glycero-3-phosphoethanolamine + proton + tetradecenoate (n-C14:1) in the cytosol. Lysophospholipase L2 (2-acylglycerophosphoethanolamine, n-C14:1) (EC 3.1.1.5), encoded by WP_000487685.1 or SA50_RS16000.
- 2-Acyl-sn-glycero-3-phosphoethanolamine (n-C16:0) + Water -> sn-Glycero-3-phosphoethanolamine + proton + Hexadecanoate (n-C16:0) in the cytosol. Lysophospholipase L2 (2-acylglycerophosphoethanolamine, n-C16:0) (EC 3.1.1.5), encoded by SA50_RS16000 or WP_000487685.1.
- 2-Acyl-sn-glycero-3-phosphoethanolamine (n-C16:1) + Water -> sn-Glycero-3-phosphoethanolamine + proton + Hexadecenoate (n-C16:1) in the cytosol. Lysophospholipase L2 (2-acylglycerophosphoethanolamine, n-C16:1) (EC 3.1.1.5), encoded by WP_000487685.1 or SA50_RS16000.
- 2-Acyl-sn-glycero-3-phosphoethanolamine (n-C18:0) + Water -> sn-Glycero-3-phosphoethanolamine + proton + octadecanoate (n-C18:0) in the cytosol. Lysophospholipase L2 (2-acylglycerophosphoethanolamine, n-C18:0) (EC 3.1.1.5), encoded by WP_000487685.1 or SA50_RS16000.
- 2-Acyl-sn-glycero-3-phosphoethanolamine (n-C18:1) + Water -> sn-Glycero-3-phosphoethanolamine + proton + octadecenoate (n-C18:1) in the cytosol. Lysophospholipase L2 (2-acylglycerophosphoethanolamine, n-C18:1) (EC 3.1.1.5), encoded by SA50_RS16000 or WP_000487685.1.
- 2-Acyl-sn-glycero-3-phosphoglycerol (n-C12:0) + Water -> laurate + Glycerophosphoglycerol + proton in the cytosol. Lysophospholipase L2 (2-acylglycerophosphoglycerol, n-C12:0) (EC 3.1.1.5), encoded by WP_000487685.1 or SA50_RS16000.
- 2-Acyl-sn-glycero-3-phosphoglycerol (n-C14:0) + Water -> Glycerophosphoglycerol + proton + tetradecanoate (n-C14:0) in the cytosol. Lysophospholipase L2 (2-acylglycerophosphoglycerol, n-C14:0) (EC 3.1.1.5), encoded by WP_000487685.1 or SA50_RS16000.
- 2-Acyl-sn-glycero-3-phosphoglycerol (n-C14:1) + Water -> Glycerophosphoglycerol + proton + tetradecenoate (n-C14:1) in the cytosol. Lysophospholipase L2 (2-acylglycerophosphoglycerol, n-C14:1) (EC 3.1.1.5), encoded by WP_000487685.1 or SA50_RS16000.
- 2-Acyl-sn-glycero-3-phosphoglycerol (n-C16:0) + Water -> Glycerophosphoglycerol + proton + Hexadecanoate (n-C16:0) in the cytosol. Lysophospholipase L2 (2-acylglycerophosphoglycerol, n-C16:0) (EC 3.1.1.5), encoded by SA50_RS16000 or WP_000487685.1.
- 2-Acyl-sn-glycero-3-phosphoglycerol (n-C16:1) + Water -> Glycerophosphoglycerol + proton + Hexadecenoate (n-C16:1) in the cytosol. Lysophospholipase L2 (2-acylglycerophosphoglycerol, n-C16:1) (EC 3.1.1.5), encoded by WP_000487685.1 or SA50_RS16000.
- 2-Acyl-sn-glycero-3-phosphoglycerol (n-C18:0) + Water -> Glycerophosphoglycerol + proton + octadecanoate (n-C18:0) in the cytosol. Lysophospholipase L2 (2-acylglycerophosphoglycerol, n-C18:0) (EC 3.1.1.5), encoded by SA50_RS16000 or WP_000487685.1.
- 2-Acyl-sn-glycero-3-phosphoglycerol (n-C18:1) + Water -> Glycerophosphoglycerol + proton + octadecenoate (n-C18:1) in the cytosol. Lysophospholipase L2 (2-acylglycerophosphoglycerol, n-C18:1) (EC 3.1.1.5), encoded by WP_000487685.1 or SA50_RS16000.
- Water + Serine phosphoethanolamine <-> O-phosphonatoethanaminium(1-) + proton + L-serine in the cytosol. Serine-phosphoethanolamine ethanolaminephosphohydrolase, encoded by SA50_RS27700.
- CTP + O-phosphonatoethanaminium(1-) + proton -> CDP-ethanolamine(1-) + Diphosphate in the cytosol. Phosphoethanolamine Cytidyltransferase (EC 2.7.7.14), encoded by SA50_RS20385.
- 1-alkyl 2-acylglycerol + CDP-ethanolamine(1-) + proton -> 1-alkyl 2-acylglycerol 3-phosphoethanolamine + CMP + Water in the cytosol. Alkyl Acylglycerol Phosphoethanolamine Transferase, encoded by WP_000964138.1 or SA50_RS18120.
- S-Adenosyl-L-methionine + O-phosphonatoethanaminium(1-) <-> N-methylethanolaminium phosphate(1-) + S-Adenosyl-L-homocysteine + proton in the cytosol. S-Adenosyl-L-Methionine:Ethanolamine-Phosphate N-Methyltransferase (EC 2.1.1.103), encoded by WP_000138962.1.
- N-methylethanolaminium phosphate(1-) + CTP + proton <-> CDP-N-methylethanolamine + Diphosphate in the cytosol. CTP:N-methylethanolamine-phosphate cytidylyltransferase, encoded by SA50_RS08130 or WP_000741640.1.